1263071.0 (lanl/friendlyNets): Alanine, aspartate and glutamate metabolism
Organism: Coprococcus eutactus CAG:665
14 reactions and 20 genes.
The model file names no subsystems; reactions are grouped by the subsystem or pathway that their identifiers have in BiGG, VMH, KEGG or MetaCyc, so a group may be only a fragment of its pathway.

1. L-Aspartic acid:oxygen oxidoreductase (deaminating), EC 1.4.3.16, 1.4.3.2
   O2 + H2O + L-Aspartate => NH3 + H2O2 + Oxaloacetate  (cytosol)
   Genes: CCZ93609.1

2. L-Aspartate:2-oxoglutarate aminotransferase, EC 2.6.1.1
   2-Oxoglutarate + L-Aspartate <=> L-Glutamate + Oxaloacetate  (cytosol)
   Genes: CCZ93262.1 or CCZ92471.1 or CCZ93262.1

3. L-Alanine:2-oxoglutarate aminotransferase, EC 2.6.1.2
   2-Oxoglutarate + L-Alanine <=> Pyruvate + L-Glutamate  (cytosol)
   Genes: CCZ93654.1

4. 4-aminobutyrate transaminase (pyruvate dependent), EC 2.6.1.-, 2.6.1.19, 2.6.1.96
   Pyruvate + GABA => L-Alanine + 4-Oxobutanoate  (cytosol)

5. 4-Aminobutanoate:2-oxoglutarate aminotransferase, EC 2.6.1.19
   GABA + 2-Oxoglutarate <=> 4-Oxobutanoate + L-Glutamate  (cytosol)
   Genes: CCZ92210.1

6. L-glutamine:D-fructose-6-phosphate isomerase (deaminating), EC 2.6.1.16
   L-Glutamine + D-fructose-6-phosphate <=> L-Glutamate + D-Glucosamine phosphate  (cytosol)
   Genes: CCZ94096.1

7. L-Glutamate:ammonia ligase (ADP-forming), EC 6.3.1.2
   ATP + NH3 + L-Glutamate => ADP + Phosphate + L-Glutamine + H+  (cytosol)
   Genes: CCZ92990.1 or CCZ93189.1

8. L-aspartate:L-glutamine amido-ligase (AMP-forming), EC 6.3.5.4
   L-Glutamine + H2O + ATP + L-Aspartate => L-Asparagine + PPi + AMP + L-Glutamate + 2 H+  (cytosol)
   Genes: CCZ92220.1

9. L-Glutamate:NADP+ oxidoreductase (deaminating), EC 1.4.1.3, 1.4.1.4
   H2O + NADP + L-Glutamate <=> NADPH + NH3 + 2-Oxoglutarate + H+  (cytosol)
   Genes: CCZ92505.1 or CCZ92055.1 or CCZ92508.1 or CCZ94165.1 or CCZ92056.1

10. L-Glutamate:NADP+ oxidoreductase (transaminating), EC 1.4.1.13
   NADP + 2 L-Glutamate <=> NADPH + 2-Oxoglutarate + L-Glutamine + H+  (cytosol)
   Genes: CCZ92056.1 and (CCZ92505.1 or CCZ92055.1 or CCZ92508.1)

11. L-Glutamine amidohydrolase, EC 3.5.1.2, 3.5.1.38, 6.3.5.4
   H2O + L-Glutamine => NH3 + L-Glutamate  (cytosol)
   Genes: CCZ93743.1 or CCZ92566.1 or CCZ93742.1

12. Carbon-dioxide:ammonia ligase (ADP-forming,carbamate-phosphorylating), EC 6.3.4.16, 6.3.4.16-
   H2O + 2 ATP + CO2 + NH3 => Carbamoylphosphate + 2 ADP + Phosphate + 3 H+  (cytosol)
   Genes: CCZ93529.1

13. L-Citrulline:L-aspartate ligase (AMP-forming), EC 6.3.4.5
   Citrulline + ATP + L-Aspartate => PPi + AMP + 2 H+ + L-Argininosuccinate  (cytosol)
   Genes: CCZ92801.1

14. 2-(Nomega-L-arginino)succinate arginine-lyase (fumarate-forming), EC 4.3.2.1
   L-Argininosuccinate <=> L-Arginine + Fumarate  (cytosol)
   Genes: CCZ93755.1